Pathway: Pentose phosphate pathway - Burkholderia glumae LMG 2196 = ATCC 33617
KEGG pathway bgu00030
Organism: Burkholderia glumae LMG 2196 = ATCC 33617 (Prokaryotes > Bacteria > Betaproteobacteria > Burkholderia)
Derived from the reference map by orthology, which does not show that the pathway is active here.
Only part of this genome's gene assignments is listed here.
Class: Metabolism > Carbohydrate metabolism

[Pentose phosphate pathway (Pentose phosphate cycle) (module M00004, complete in this genome)]
1. beta-D-Glucose 6-phosphate => D-Glucono-1,5-lactone 6-phosphate. beta-D-Glucose 6-phosphate + NADP+ <=> D-Glucono-1,5-lactone 6-phosphate + NADPH + H+ (R02736, EC 1.1.1.363, 1.1.1.49). Catalysed by glucose-6-phosphate 1-dehydrogenase: zwf (KS03_1734), zwf (KS03_2264), zwf (KS03_4724). Alternatively: beta-D-Glucose 6-phosphate + NAD+ <=> D-Glucono-1,5-lactone 6-phosphate + NADH + H+ (R10907, EC 1.1.1.363). Catalysed by glucose-6-phosphate 1-dehydrogenase: zwf.
2. D-Glucono-1,5-lactone 6-phosphate => 6-Phospho-D-gluconate. D-Glucono-1,5-lactone 6-phosphate + H2O <=> 6-Phospho-D-gluconate (R02035, EC 3.1.1.31). Catalysed by 6-phosphogluconolactonase: KS03_1733.
3. 6-Phospho-D-gluconate => D-Ribulose 5-phosphate. 6-Phospho-D-gluconate + NADP+ <=> D-Ribulose 5-phosphate + CO2 + NADPH + H+ (R01528, EC 1.1.1.44). Catalysed by 6-phosphogluconate dehydrogenase: gnd (KS03_5141). Alternatively: 6-Phospho-D-gluconate + NAD+ <=> D-Ribulose 5-phosphate + CO2 + NADH + H+ (R10221, EC 1.1.1.343). Catalysed by 6-phosphogluconate dehydrogenase: gnd.
4. D-Ribulose 5-phosphate <=> D-Xylulose 5-phosphate (R01529, EC 5.1.3.1). Catalysed by ribulose-phosphate 3-epimerase: rpe (KS03_1367).
5. From the product of step 3: D-Ribulose 5-phosphate <=> D-Ribose 5-phosphate. D-Ribose 5-phosphate <=> D-Ribulose 5-phosphate (R01056, EC 5.3.1.6). Catalysed by ribose 5-phosphate isomerase A: rpiA (KS03_2812).
6. D-Ribose 5-phosphate + D-Xylulose 5-phosphate <=> Sedoheptulose 7-phosphate + D-Glyceraldehyde 3-phosphate. Sedoheptulose 7-phosphate + D-Glyceraldehyde 3-phosphate <=> D-Ribose 5-phosphate + D-Xylulose 5-phosphate (R01641, EC 2.2.1.1). Catalysed by transketolase: tkt (KS03_1465), tkt (KS03_4845).
7. Sedoheptulose 7-phosphate + D-Glyceraldehyde 3-phosphate <=> D-Erythrose 4-phosphate + D-Fructose 6-phosphate (R08575, EC 2.2.1.2). Catalysed by transaldolase: tal (KS03_121).
8. D-Erythrose 4-phosphate + D-Xylulose 5-phosphate <=> D-Fructose 6-phosphate + D-Glyceraldehyde 3-phosphate. D-Fructose 6-phosphate + D-Glyceraldehyde 3-phosphate <=> D-Erythrose 4-phosphate + D-Xylulose 5-phosphate (R01067, EC 2.2.1.1). Catalysed by transketolase: tkt.
9. D-Fructose 6-phosphate <=> alpha-D-Glucose 6-phosphate. alpha-D-Glucose 6-phosphate <=> D-Fructose 6-phosphate (R13199, EC 5.3.1.9). Catalysed by glucose-6-phosphate isomerase: KS03_2325.
10. alpha-D-Glucose 6-phosphate <=> beta-D-Glucose 6-phosphate (R02739, EC 5.3.1.9). Catalysed by glucose-6-phosphate isomerase: KS03_2325.

[Entner-Doudoroff pathway, glucose-6P => glyceraldehyde-3P + pyruvate (module M00008, complete in this genome)]
1. beta-D-Glucose 6-phosphate => D-Glucono-1,5-lactone 6-phosphate. Reaction R02736 (zwf), as in step 1 of module M00004.
2. D-Glucono-1,5-lactone 6-phosphate => 6-Phospho-D-gluconate. Reaction R02035 (KS03_1733), as in step 2 of module M00004.
3. 6-Phospho-D-gluconate => 2-Dehydro-3-deoxy-6-phospho-D-gluconate. 6-Phospho-D-gluconate <=> 2-Dehydro-3-deoxy-6-phospho-D-gluconate + H2O (R02036, EC 4.2.1.12). Catalysed by phosphogluconate dehydratase: edd (KS03_1482).
4. 2-Dehydro-3-deoxy-6-phospho-D-gluconate <=> D-Glyceraldehyde 3-phosphate + Pyruvate (R05605, EC 4.1.2.14). Catalysed by 2-dehydro-3-deoxyphosphogluconate aldolase / (4S)-4-hydroxy-2-oxoglutarate aldolase: eda (KS03_1483).

[Further reactions]
D-Fructose 1,6-bisphosphate <=> D-Glyceraldehyde 3-phosphate. D-Fructose 1,6-bisphosphate <=> Glycerone phosphate + D-Glyceraldehyde 3-phosphate (R01068, EC 4.1.2.13). Catalysed by fructose-bisphosphate aldolase, class II: fba (KS03_427).
D-Ribose 5-phosphate <=> 5-Phospho-alpha-D-ribose 1-diphosphate. ATP + D-Ribose 5-phosphate <=> AMP + 5-Phospho-alpha-D-ribose 1-diphosphate (R01049, EC 2.7.6.1). Catalysed by ribose-phosphate pyrophosphokinase: prs (KS03_589).
D-Fructose 1,6-bisphosphate => D-Fructose 6-phosphate. D-Fructose 1,6-bisphosphate + H2O <=> D-Fructose 6-phosphate + Orthophosphate (R00762, EC 3.1.3.11). Catalysed by fructose-1,6-bisphosphatase I: KS03_1774.
alpha-D-Glucose 6-phosphate <=> beta-D-Fructose 6-phosphate (R02740, EC 5.3.1.9). Catalysed by glucose-6-phosphate isomerase: KS03_2325.
D-Gluconic acid => 6-Phospho-D-gluconate. ATP + D-Gluconic acid <=> ADP + 6-Phospho-D-gluconate (R01737, EC 2.7.1.12). Catalysed by gluconokinase: KS03_1485.
D-Gluconic acid <=> 2-Keto-D-gluconic acid. D-Gluconic acid + NADP+ <=> 2-Keto-D-gluconic acid + NADPH + H+ (R01739, EC 1.1.1.215). Catalysed by glyoxylate/hydroxypyruvate/2-ketogluconate reductase: KS03_1867, ghrB (KS03_2521).
D-Gluconic acid => 2-Keto-D-gluconic acid. D-Gluconic acid + FAD <=> 2-Keto-D-gluconic acid + FADH2 (R01741, EC 1.1.99.3). Catalysed by gluconate 2-dehydrogenase (acceptor) , cytochrome c subunit: KS03_5598.
D-Ribose <=> D-Ribose 5-phosphate. ATP + D-Ribose <=> ADP + D-Ribose 5-phosphate (R01051, EC 2.7.1.15). Catalysed by ribokinase: rbsK (KS03_2717), rbsK (KS03_5028).
alpha-D-Ribose 1-phosphate <=> D-Ribose 5-phosphate (R01057, EC 5.4.2.2). Catalysed by phosphomannomutase / phosphoglucomutase: KS03_1679.
Deoxyribose <=> 2-Deoxy-D-ribose 5-phosphate. 2-Deoxy-D-ribose 5-phosphate + ADP <=> Deoxyribose + ATP (R02750, EC 2.7.1.15). Catalysed by ribokinase: rbsK.
D-Glucose => D-Glucono-1,5-lactone. D-Glucose + Ubiquinone <=> D-Glucono-1,5-lactone + Ubiquinol (R06620, EC 1.1.5.2). Catalysed by quinoprotein glucose dehydrogenase: KS03_4660.

[Modules complete in this genome]
Pentose phosphate pathway (Pentose phosphate cycle) (M00004)
PRPP biosynthesis, ribose-5P => PRPP (M00005)
Pentose phosphate pathway, oxidative phase, glucose-6P => ribulose-5P (M00006)
Pentose phosphate pathway, non-oxidative phase, fructose-6P => ribose-5P (M00007)
Entner-Doudoroff pathway, glucose-6P => glyceraldehyde-3P + pyruvate (M00008)
